blankName (bsc-life/mteapy): Cholesterol biosynthesis 2
Organism: Homo sapiens
4 reactions and 3 genes.

1. lanosterol D24-reductase (MAR01533), EC 1.3.1.72
   5alpha-cholesta-7,24-dien-3beta-ol + H+ + NADPH → lathosterol + NADP+  (cytosol)
   Genes: DHCR24
   Evidence: PMID 7946524

2. lathosterol,ferrocytochrome b5:oxygen oxidoreductase 5,6-dehydrogenating (MAR01557), EC 1.14.21.6
   H+ + lathosterol + NADH + O2 → 2 H2O + NAD+ + provitamin D3  (cytosol)
   Genes: SC5D
   Evidence: PMID 11731337, 7946524

3. cholesterol:NADP+ delta7-oxidoreductase (MAR01565), EC 1.3.1.21
   H+ + NADPH + provitamin D3 → cholesterol + NADP+  (cytosol)
   Genes: DHCR7
   Evidence: PMID 15670717, 7946524, 9465114

4. lathosterol,ferrocytochrome b5:oxygen oxidoreductase 5,6-dehydrogenating (MAR01558), EC 1.14.21.6
   H+ + lathosterol + NADPH + O2 → 2 H2O + NADP+ + provitamin D3  (cytosol)
   Genes: SC5D
   Evidence: PMID 11731337, 7946524